Path2Models BMID000000141048: Aminobenzoate degradation
Organism: Yersinia pestis (strain Z176003)
4 reactions and 5 genes.
The model assigns no subsystems; reactions are grouped by the KEGG pathway of their KEGG reaction, so a group may be only a fragment of its pathway. Arrows are two-way because the pipeline did not curate directions.

1. (S)-3-Hydroxybutanoyl-CoA hydro-lyase (MNXR1863_i), EC 4.2.1.-, 4.2.1.116, 4.2.1.17, 4.2.1.55
   H2O + crotonoyl-CoA(4-) <=> (S)-3-hydroxybutanoyl-CoA(4-)  (intracellular)
   Genes: YPZ3_2556 or YPZ3_3324

2. 4-Nitrophenyl phosphate phosphohydrolase (MNXR6332_i), EC 3.1.3.1, 3.1.3.2, 3.1.3.41
   H2O + 4-nitrophenyl phosphate <=> H(+) + 4-nitrophenolate + phosphate  (intracellular)
   Genes: YPZ3_1573 or YPZ3_2046

3. Anthranilate,NADH:oxygen oxidoreductase (1,2-hydroxylating, deaminating, decarboxylating) (MNXR6101_i), EC 1.14.12.1
   3 H(+) + NADH(2-) + anthranilate + dioxygen <=> CO(2) + NH4(+) + catechol + NAD(+)  (intracellular)
   Genes: YPZ3_0798

4. Anthranilate,NADPH:oxygen oxidoreductase (1,2-hydroxylating, deaminating, decarboxylating) (MNXR5836_i), EC 1.14.12.1
   3 H(+) + anthranilate + dioxygen + NADPH <=> CO(2) + NH4(+) + catechol + NADP(+)  (intracellular)
   Genes: YPZ3_0798

Genes: YPZ3_2556, YPZ3_3324, YPZ3_1573, YPZ3_2046, YPZ3_0798